Porphyrin and chlorophyll metabolism in Peptoniphilus lacrimalis
Subsystem of 33031.0 (lanl/friendlyNets), a genome-scale metabolic model of Peptoniphilus lacrimalis. It holds 15 reactions and 2 genes.
The model file names no subsystems; reactions are grouped by the subsystem or pathway that their identifiers have in BiGG, VMH, KEGG or MetaCyc, so a group may be only a fragment of its pathway.

1. L-Glutamate:tRNA(Glu) ligase (AMP-forming), EC 6.1.1.17, 6.1.1.24
   tRNA-Glu + ATP + L-Glutamate → L-Glutamyl-tRNA-Glu + PPi + AMP + H+  (cytosol)
   Genes: SUB56348.1 or SUB56348.1

2. L-threonine-O-3-phosphate carboxy-lyase, EC 4.1.1.81
   L-Threonine phosphate + H+ → (R)-1-Aminopropan-2-yl phosphate + CO2  (cytosol)
   Genes: SUB56300.1

3. 5-aminolevulinate hydro-lyase (adding 5-aminolevulinate and cyclizing; porphobilinogen-forming), EC 4.2.1.24
   2 5-Aminolevulinate → 2 H2O + H+ + Porphobilinogen  (cytosol)

4. porphobilinogen:(4-[2-carboxyethyl]-3-[carboxymethyl]pyrrol-2-yl)methyltransferase (hydrolysing), EC 2.5.1.61, 4.3.1.8
   4 Porphobilinogen + H2O → Hydroxymethylbilane + 4 NH3  (cytosol)

5. Hydroxymethylbilane hydro-lyase(cyclizing), EC 4.2.1.75
   Hydroxymethylbilane → UroporphyrinogenIII + H2O  (cytosol)

6. S-Adenosyl-L-methionine:uroporphyrin-III C-methyltransferase, EC 2.1.1.107
   2 S-Adenosyl-L-methionine + UroporphyrinogenIII → 2 S-Adenosyl-homocysteine + H+ + Precorrin 2  (cytosol)

7. S-Adenosyl-L-methionine:uroporphyrin-III C-methyltransferase, EC 1.3.1.76
   Precorrin 2 + NAD → Sirohydrochlorin + NADH + 2 H+  (cytosol)

8. S-Adenosyl-L-methionine:uroporphyrin-III C-methyltransferase, EC 4.99.1.4
   Sirohydrochlorin + Fe2+ → 2 H+ + Siroheme  (cytosol)

9. ATP:cobinamide Cobeta-adenosyltransferase, EC 2.5.1.17
   ATP + H+ + Cobinamide → Triphosphate + Adenosyl cobinamide  (cytosol)

10. Adenosyl cobinamide kinase, EC 2.7.1.156
   Adenosyl cobinamide + ATP → Adenosyl cobinamide phosphate + ADP + H+  (cytosol)

11. Adenosyl cobinamide phosphate guanyltransferase, EC 2.7.7.62
   GTP + Adenosyl cobinamide phosphate → Adenosylcobinamide-GDP + PPi + H+  (cytosol)

12. Adenosylcobalamin 5'-phosphate synthase, EC 2.7.8.26
   alpha-Ribazole + Adenosylcobinamide-GDP → H+ + GMP + Calomide  (cytosol)

13. Nicotinate-nucleotide:dimethylbenzimidazole phospho-D-ribosyltransferase, EC 2.4.2.21
   Nicotinate ribonucleotide + Dimethylbenzimidazole → H+ + Niacin + alpha-Ribazole 5'-phosphate  (cytosol)

14. alpha-ribazole 5-phosphate phosphatase, EC 3.1.3.73
   alpha-Ribazole 5'-phosphate + H2O → alpha-Ribazole + Phosphate  (cytosol)

15. 7(1)-hydroxychlorophyll-a:NAD+ oxidoreductase, EC 1.1.1.294
   NAD + 7(1)-Hydroxychlorophyll a → NADH + H+ + Chlorophyll b  (cytosol)

Genes: SUB56348.1, SUB56300.1